# Metabolic pathways - Thermocaproicibacter melissae (part 4 of 4)
KEGG pathway tmel01100
Organism: Thermocaproicibacter melissae (Prokaryotes > Bacteria > Clostridia > Thermocaproicibacter)
Derived from the reference map by orthology, which does not show that the pathway is active here.

[Further reactions]
* Thiamin diphosphate <=> Thiamin monophosphate. Thiamin diphosphate + H2O <=> Thiamin monophosphate + Orthophosphate (R00615, EC 3.6.1.-). Catalysed by ribosome biogenesis GTPase / thiamine phosphate phosphatase: rsgA.
* Thiamin diphosphate <=> Thiamin triphosphate. Thiamin diphosphate + ADP <=> Thiamin triphosphate + AMP (R11319, EC 2.7.4.3). Catalysed by adenylate kinase: NOG13_00450.
* meso-2,6-Diaminoheptanedioate <=> UDP-N-acetylmuramoyl-L-alanyl-gamma-D-glutamyl-meso-2,6-diaminopimelate. ATP + UDP-N-acetylmuramoyl-L-alanyl-D-glutamate + meso-2,6-Diaminoheptanedioate <=> ADP + Orthophosphate + UDP-N-acetylmuramoyl-L-alanyl-gamma-D-glutamyl-meso-2,6-diaminopimelate (R02788, EC 6.3.2.13). Catalysed by UDP-N-acetylmuramoyl-L-alanyl-D-glutamate--2,6-diaminopimelate ligase: NOG13_04340.
* UDP-N-acetylmuramoyl-L-alanyl-gamma-D-glutamyl-meso-2,6-diaminopimelate <=> UDP-N-acetylmuramoyl-L-alanyl-D-glutamyl-6-carboxy-L-lysyl-D-alanyl-D-alanine. ATP + UDP-N-acetylmuramoyl-L-alanyl-gamma-D-glutamyl-meso-2,6-diaminopimelate + D-Alanyl-D-alanine <=> ADP + Orthophosphate + UDP-N-acetylmuramoyl-L-alanyl-D-glutamyl-6-carboxy-L-lysyl-D-alanyl-D-alanine (R04617, EC 6.3.2.10). Catalysed by UDP-N-acetylmuramoyl-tripeptide--D-alanyl-D-alanine ligase: NOG13_04335.
* UDP-N-acetylmuramoyl-L-alanyl-D-glutamyl-6-carboxy-L-lysyl-D-alanyl-D-alanine <=> Undecaprenyl-diphospho-N-acetylmuramoyl-L-alanyl-D-glutamyl-meso-2,6-diaminopimeloyl-D-alanyl-D-alanine. UDP-N-acetylmuramoyl-L-alanyl-D-glutamyl-6-carboxy-L-lysyl-D-alanyl-D-alanine + di-trans,poly-cis-Undecaprenyl phosphate <=> UMP + Undecaprenyl-diphospho-N-acetylmuramoyl-L-alanyl-D-glutamyl-meso-2,6-diaminopimeloyl-D-alanyl-D-alanine (R05630, EC 2.7.8.13). Catalysed by phospho-N-acetylmuramoyl-pentapeptide-transferase: mraY (NOG13_02390).
* Undecaprenyl-diphospho-N-acetylmuramoyl-L-alanyl-D-glutamyl-meso-2,6-diaminopimeloyl-D-alanyl-D-alanine <=> Undecaprenyl-diphospho-N-acetylmuramoyl-(N-acetylglucosamine)-L-alanyl-D-glutamyl-meso-2,6-diaminopimeloyl-D-alanyl-D-alanine. Undecaprenyl-diphospho-N-acetylmuramoyl-L-alanyl-D-glutamyl-meso-2,6-diaminopimeloyl-D-alanyl-D-alanine + UDP-N-acetyl-alpha-D-glucosamine <=> Undecaprenyl-diphospho-N-acetylmuramoyl-(N-acetylglucosamine)-L-alanyl-D-glutamyl-meso-2,6-diaminopimeloyl-D-alanyl-D-alanine + UDP (R05032, EC 2.4.1.227). Catalysed by UDP-N-acetylglucosamine--N-acetylmuramyl-(pentapeptide) pyrophosphoryl-undecaprenol N-acetylglucosamine transferase: murG (NOG13_02400).
* UDP-glucose <=> D-Glucose 1-phosphate. UDP-glucose + H2O <=> UMP + D-Glucose 1-phosphate (R00287, EC 3.6.1.9). Catalysed by nucleoside triphosphate diphosphatase: mazG.
* Sucrose <=> D-Glucose 1-phosphate. Sucrose + Orthophosphate <=> D-Fructose + D-Glucose 1-phosphate (R00803, EC 2.4.1.7). Catalysed by sucrose phosphorylase: gtfA (NOG13_05940).
* Cellobiose <=> D-Glucose. Cellobiose + H2O <=> 2 D-Glucose (R00306, EC 3.2.1.21). Catalysed by beta-glucosidase: NOG13_01820, NOG13_05185, NOG13_06340, NOG13_08400.
* Cellobiose <=> D-Glucose 1-phosphate. Cellobiose + Orthophosphate <=> D-Glucose 1-phosphate + D-Glucose (R00952, EC 2.4.1.20). Catalysed by cellobiose phosphorylase: NOG13_06825.
* Cellodextrin <=> Cellobiose. Cellodextrin + (n-2) H2O <=> (n-2) D-Glucose + Cellobiose (R02887, EC 3.2.1.21). Catalysed by beta-glucosidase: NOG13_01820, NOG13_05185, NOG13_06340, NOG13_08400.
* beta-D-Glucoside <=> D-Glucose. beta-D-Glucoside + H2O <=> D-Glucose + ROH (R03527, EC 3.2.1.21). Catalysed by beta-glucosidase: NOG13_01820, NOG13_05185, NOG13_06340, NOG13_08400.
* Formylanthranilate <=> Anthranilate. Formylanthranilate + H2O <=> Formate + Anthranilate (R00988, EC 3.5.1.9). Catalysed by arylformamidase: NOG13_06640.
* Nicotinate D-ribonucleotide <=> Nicotinate. Nicotinate D-ribonucleotide + Diphosphate + ADP + Orthophosphate <=> Nicotinate + 5-Phospho-alpha-D-ribose 1-diphosphate + ATP + H2O + H+ (R01724, EC 6.3.4.21). Catalysed by nicotinate phosphoribosyltransferase: NOG13_08605.
* Nicotinate D-ribonucleotide <=> Deamino-NAD+. Deamino-NAD+ + H2O <=> AMP + Nicotinate D-ribonucleotide (R03004, EC 3.6.1.9). Catalysed by nucleoside triphosphate diphosphatase: mazG.
* Nicotinate D-ribonucleoside <=> Nicotinate. Nicotinate D-ribonucleoside + Orthophosphate <=> Nicotinate + alpha-D-Ribose 1-phosphate + H+ (R02295, EC 2.4.2.1). Catalysed by purine-nucleoside phosphorylase: deoD.
* NAD+ <=> NADP+. ATP + NAD+ <=> ADP + NADP+ (R00104, EC 2.7.1.23). Catalysed by NAD+ kinase: NOG13_03315.
* NAD+ <=> Nicotinamide. NAD+ + Histone N6-acetyl-L-lysine + H2O <=> Nicotinamide + Histone-L-lysine + O-Acetyl-ADP-ribose + H+ (R10633, EC 2.3.1.286). Catalysed by NAD-dependent protein deacetylase/lipoamidase: NOG13_05910.
* NAD+ <=> Nicotinamide. NAD+ + Protein N6-acetyl-L-lysine + H2O <=> Nicotinamide + Protein lysine + O-Acetyl-ADP-ribose + H+ (R10634, EC 2.3.1.286). Catalysed by NAD-dependent protein deacetylase/lipoamidase: NOG13_05910.
* dGDP <=> dGTP. dGTP + Pyruvate <=> dGDP + Phosphoenolpyruvate (R01858, EC 2.7.1.40). Catalysed by pyruvate kinase: pyk.
* dGDP <=> dGMP. ATP + dGMP <=> ADP + dGDP (R02090, EC 2.7.4.8). Catalysed by guanylate kinase: gmk.
* dCDP <=> dCMP. ATP + dCMP <=> ADP + dCDP (R01665, EC 2.7.4.25). Catalysed by CMP/dCMP kinase: cmk.
* L-Alanine <=> D-Alanine (R00401, EC 5.1.1.1). Catalysed by alanine racemase: alr (NOG13_01165).
* Formate <=> Oxalate. Oxalate <=> Formate + CO2 (R00522, EC 4.1.1.2). Catalysed by oxalate decarboxylase: NOG13_02230.
* D-Arginine <=> 5-Guanidino-2-oxopentanoate. D-Arginine + 2-Oxo acid <=> 5-Guanidino-2-oxopentanoate + D-Amino acid (R02924, EC 2.6.1.21). Catalysed by D-alanine transaminase: NOG13_05395.
* Indole <=> L-Tryptophan. L-Serine + Indole <=> L-Tryptophan + H2O (R00674, EC 4.2.1.20). Catalysed by tryptophan synthase alpha chain: trpA; tryptophan synthase beta chain: trpB.
* Pyridoxamine phosphate <=> Pyridoxamine. ATP + Pyridoxamine <=> ADP + Pyridoxamine phosphate (R02493, EC 2.7.1.35). Catalysed by pyridoxine kinase: NOG13_09140.
* O-Phospho-L-serine <=> L-Cysteine. O-Phospho-L-serine + Hydrogen sulfide <=> L-Cysteine + Orthophosphate (R07274, EC 2.5.1.47). Catalysed by cysteine synthase: cysK.
* Thymine <=> Thymidine. Thymidine + Orthophosphate <=> Thymine + 2-Deoxy-D-ribose 1-phosphate (R01570, EC 2.4.2.2). Catalysed by pyrimidine-nucleoside phosphorylase: NOG13_06310.
* dTTP <=> dTMP. dTTP + H2O <=> dTMP + Diphosphate (R11323, EC 3.6.1.9, 3.6.1.-). Catalysed by nucleoside triphosphate diphosphatase: mazG; nucleoside triphosphate pyrophosphatase: NOG13_00180.
* Thymidine <=> dTMP. dTMP + H2O <=> Thymidine + Orthophosphate (R01569, EC 3.1.3.89). Catalysed by 5'-deoxynucleotidase: yfbR.
* Biotin <=> Biotinyl-5'-AMP. ATP + Biotin <=> Diphosphate + Biotinyl-5'-AMP (R01074, EC 6.3.4.15). Catalysed by BirA family transcriptional regulator, biotin operon repressor / biotin---[acetyl-CoA-carboxylase] ligase: NOG13_05775.
* Biotinyl-5'-AMP <=> Holo-[carboxylase]. Biotinyl-5'-AMP + Apo-[carboxylase] <=> AMP + Holo-[carboxylase] (R05145, EC 6.3.4.15). Catalysed by BirA family transcriptional regulator, biotin operon repressor / biotin---[acetyl-CoA-carboxylase] ligase: NOG13_05775.
* Starch <=> Dextrin. Starch <=> Dextrin + Maltose (R02112, EC 3.2.1.1). Catalysed by alpha-amylase: NOG13_06030.
* Maltodextrin <=> Maltose. Maltodextrin + H2O <=> Maltose (R11262, EC 3.2.1.1). Catalysed by alpha-amylase: NOG13_06030.
* Maltose <=> D-Glucose. Amylose + n D-Glucose <=> n Maltose (R05196, EC 2.4.1.25). Catalysed by 4-alpha-glucanotransferase: malQ.
* Naringenin <=> Naringenin 7-O-beta-D-glucoside. Naringenin 7-O-beta-D-glucoside + H2O <=> Naringenin + beta-D-Glucose (R13081, EC 3.2.1.21). Catalysed by beta-glucosidase: NOG13_01820, NOG13_05185, NOG13_06340, NOG13_08400.
* (S)-4-Hydroxymandelonitrile <=> Dhurrin. Dhurrin + H2O <=> (S)-4-Hydroxymandelonitrile + beta-D-Glucose (R10035, EC 3.2.1.21). Catalysed by beta-glucosidase: NOG13_01820, NOG13_05185, NOG13_06340, NOG13_08400.
* L-Ribulose 5-phosphate <=> L-Ribulose. ATP + L-Ribulose <=> ADP + L-Ribulose 5-phosphate (R02439, EC 2.7.1.16). Catalysed by L-ribulokinase: araB.
* Propanoate <=> Propanoyl-CoA. Acetyl-CoA + Propanoate <=> Acetate + Propanoyl-CoA (R00928, EC 2.8.3.1). Catalysed by propionate CoA-transferase: NOG13_04920.
* Propanoate <=> Propanoyl phosphate. ATP + Propanoate <=> ADP + Propanoyl phosphate (R01353, EC 2.7.2.1). Catalysed by acetate kinase: NOG13_03580.
* D-Tagatose 6-phosphate <=> D-Tagatose 1,6-bisphosphate. D-Tagatose 6-phosphate + ATP <=> D-Tagatose 1,6-bisphosphate + ADP (R03236, EC 2.7.1.11). Catalysed by 6-phosphofructokinase 1: pfkA.
* D-Tagatose 6-phosphate <=> D-Tagatose 1,6-bisphosphate. CTP + D-Tagatose 6-phosphate <=> CDP + D-Tagatose 1,6-bisphosphate (R03237, EC 2.7.1.11). Catalysed by 6-phosphofructokinase 1: pfkA.
* D-Tagatose 6-phosphate <=> D-Tagatose 1,6-bisphosphate. UTP + D-Tagatose 6-phosphate <=> UDP + D-Tagatose 1,6-bisphosphate (R03238, EC 2.7.1.11). Catalysed by 6-phosphofructokinase 1: pfkA.
* D-Tagatose 6-phosphate <=> D-Tagatose 1,6-bisphosphate. ITP + D-Tagatose 6-phosphate <=> IDP + D-Tagatose 1,6-bisphosphate (R03239, EC 2.7.1.11). Catalysed by 6-phosphofructokinase 1: pfkA.
* Glycerone <=> Glycerol. Glycerol + NAD+ <=> Glycerone + NADH + H+ (R01034, EC 1.1.1.6). Catalysed by glycerol dehydrogenase: NOG13_09280.
* 5-Hydroxy-N-formylkynurenine <=> 5-Hydroxykynurenine. 5-Hydroxy-N-formylkynurenine + H2O <=> 5-Hydroxykynurenine + Formate (R04911, EC 3.5.1.9). Catalysed by arylformamidase: NOG13_06640.
* 3,4-Dihydroxymandelaldehyde <=> 3,4-Dihydroxyphenylethyleneglycol. 3,4-Dihydroxyphenylethyleneglycol + NAD+ <=> 3,4-Dihydroxymandelaldehyde + NADH + H+ (R04880, EC 1.1.1.1). Catalysed by alcohol dehydrogenase: NOG13_06500.
* 3'-Phosphoadenylyl sulfate <=> Adenylyl sulfate. 3'-Phosphoadenylyl sulfate + H2O <=> Adenylyl sulfate + Orthophosphate (R00508, EC 3.1.3.7). Catalysed by bifunctional oligoribonuclease and PAP phosphatase NrnA: NOG13_01425.
* Arabinan <=> L-Arabinose. Arabinan + H2O <=> Arabinan + L-Arabinose (R01762, EC 3.2.1.55). Catalysed by alpha-L-arabinofuranosidase: NOG13_00710, NOG13_07820, NOG13_08265.
* Lactose <=> alpha-D-Glucose + D-Galactose. Lactose + H2O <=> alpha-D-Glucose + D-Galactose (R01678, EC 3.2.1.23). Catalysed by beta-galactosidase: NOG13_00780, NOG13_03410.
* sn-Glycerol 3-phosphate <=> Glycerone phosphate. sn-Glycerol 3-phosphate + NAD+ <=> Glycerone phosphate + NADH + H+ (R00842, EC 1.1.1.94). Catalysed by glycerol-3-phosphate dehydrogenase (NAD(P)+): NOG13_02635.
* sn-Glycerol 3-phosphate <=> Glycerone phosphate. sn-Glycerol 3-phosphate + NADP+ <=> Glycerone phosphate + NADPH + H+ (R00844, EC 1.1.1.94). Catalysed by glycerol-3-phosphate dehydrogenase (NAD(P)+): NOG13_02635.
* sn-Glycerol 3-phosphate <=> 1-Acyl-sn-glycerol 3-phosphate. Acyl phosphate + sn-Glycerol 3-phosphate <=> 1-Acyl-sn-glycerol 3-phosphate + Orthophosphate (R12241, EC 2.3.1.275). Catalysed by acyl phosphate:glycerol-3-phosphate acyltransferase: plsY (NOG13_02745), NOG13_07030.
* 1,2-Diacyl-sn-glycerol <=> Phosphatidate. ATP + 1,2-Diacyl-sn-glycerol <=> ADP + Phosphatidate (R02240, EC 2.7.1.107). Catalysed by diacylglycerol kinase (ATP): NOG13_02275; diacylglycerol kinase (ATP): NOG13_06320.
* 1,2-Diacyl-sn-glycerol <=> 3-D-Glucosyl-1,2-diacylglycerol. UDP-glucose + 1,2-Diacyl-sn-glycerol <=> UDP + 3-D-Glucosyl-1,2-diacylglycerol (R02689, EC 2.4.1.315). Catalysed by processive 1,2-diacylglycerol beta-glucosyltransferase: NOG13_07025, NOG13_08045.
* 3-D-Glucosyl-1,2-diacylglycerol <=> Diglucosyldiacylglycerol. 3-D-Glucosyl-1,2-diacylglycerol + UDP-glucose <=> Diglucosyldiacylglycerol + UDP (R04377, EC 2.4.1.315). Catalysed by processive 1,2-diacylglycerol beta-glucosyltransferase: NOG13_07025, NOG13_08045.
* N-Acetyl-D-glucosamine 6-phosphate <=> D-Glucosamine 6-phosphate. N-Acetyl-D-glucosamine 6-phosphate + H2O <=> D-Glucosamine 6-phosphate + Acetate (R02059, EC 3.5.1.25). Catalysed by N-acetylglucosamine-6-phosphate deacetylase: nagA (NOG13_01900).
* N-Acetyl-D-glucosamine 6-phosphate <=> N-Acetyl-D-mannosamine 6-phosphate (R02087, EC 5.1.3.9). Catalysed by N-acylglucosamine-6-phosphate 2-epimerase: NOG13_01915.
* 5-Dehydro-4-deoxy-D-glucuronate <=> (4S)-4,6-Dihydroxy-2,5-dioxohexanoate (R04383, EC 5.3.1.17). Catalysed by 4-deoxy-L-threo-5-hexosulose-uronate ketol-isomerase: kduI (NOG13_05990).
* CDP-diacylglycerol <=> Phosphatidylglycerophosphate. CDP-diacylglycerol + sn-Glycerol 3-phosphate <=> CMP + Phosphatidylglycerophosphate (R01801, EC 2.7.8.5). Catalysed by CDP-diacylglycerol---glycerol-3-phosphate 3-phosphatidyltransferase: pgsA (NOG13_07335).
* Phosphatidylglycerophosphate <=> Phosphatidylglycerol. Phosphatidylglycerophosphate + H2O <=> Phosphatidylglycerol + Orthophosphate (R02029, EC 3.1.3.27). Catalysed by phosphatidylglycerophosphatase: NOG13_05275.
* CDP-diacylglycerol + Phosphatidylglycerol <=> Cardiolipin. Phosphatidylglycerol + CDP-diacylglycerol <=> Cardiolipin + CMP (R02030, EC 2.7.8.41). Catalysed by cardiolipin synthase (CMP-forming): NOG13_06570.
* D-Glucose 6-phosphate <=> D-Glucose. ATP + D-Glucose <=> ADP + D-Glucose 6-phosphate (R00299, EC 2.7.1.2). Catalysed by glucokinase: NOG13_05065.
* D-Glucose 6-phosphate <=> D-Fructose 6-phosphate (R00771, EC 5.3.1.9). Catalysed by glucose-6-phosphate isomerase: NOG13_02720.
* D-Ornithine <=> 5-Amino-2-oxopentanoic acid. D-Ornithine + 2-Oxo acid <=> 5-Amino-2-oxopentanoic acid + D-Amino acid (R02459, EC 2.6.1.21). Catalysed by D-alanine transaminase: NOG13_05395.
* Lactosylceramide <=> Glucosylceramide. Lactosylceramide + H2O <=> Glucosylceramide + D-Galactose (R03355, EC 3.2.1.23). Catalysed by beta-galactosidase: NOG13_00780, NOG13_03410.
* L-Fuculose 1-phosphate <=> Glycerone phosphate. L-Fuculose 1-phosphate <=> Glycerone phosphate + (S)-Lactaldehyde (R02262, EC 4.1.2.17). Catalysed by L-fuculose-phosphate aldolase: NOG13_00035.
* Nitroalkane <=> Nitrite. Ethylnitronate + Oxygen + Reduced FMN <=> Acetaldehyde + Nitrite + FMN + H2O (R00025, EC 1.13.12.16). Catalysed by nitronate monooxygenase: NOG13_02955.
* L-Asparagine <=> L-Aspartate. ATP + L-Aspartate + L-Glutamine + H2O <=> AMP + Diphosphate + L-Asparagine + L-Glutamate (R00578, EC 6.3.5.4). Catalysed by asparagine synthase (glutamine-hydrolysing): asnB (NOG13_04330), asnB (NOG13_05360).
* ITP <=> IMP. ITP + H2O <=> IMP + Diphosphate (R00720, EC 3.6.1.66). Catalysed by XTP/dITP diphosphohydrolase: NOG13_03985; nucleoside triphosphate diphosphatase: mazG.
* Ethanol <=> Acetaldehyde. Ethanol + NADP+ <=> Acetaldehyde + NADPH + H+ (R00746, EC 1.1.1.2). Catalysed by alcohol dehydrogenase (NADP+): NOG13_00220.
* Ethanol <=> Acetaldehyde. Ethanol + NAD+ <=> Acetaldehyde + NADH + H+ (R00754, EC 1.1.1.1). Catalysed by alcohol dehydrogenase: NOG13_06500.
* D-Ribose <=> D-Ribose 5-phosphate. ATP + D-Ribose <=> ADP + D-Ribose 5-phosphate (R01051, EC 2.7.1.15). Catalysed by ribokinase: rbsK (NOG13_01930).
* ADP-ribose <=> D-Ribose 5-phosphate. ADP-ribose + H2O <=> AMP + D-Ribose 5-phosphate (R01054, EC 3.6.1.13, 3.6.1.-). Catalysed by ADP-ribose diphosphatase: NOG13_01620.
* O-Acetyl-L-homoserine <=> L-Homocysteine. O-Acetyl-L-homoserine + Hydrogen sulfide <=> L-Homocysteine + Acetate (R01287, EC 2.5.1.49). Catalysed by O-acetylhomoserine (thiol)-lyase: NOG13_03275, NOG13_08080.
* 1,4-beta-D-Xylan <=> D-Xylose. D-Xylose + 1,4-beta-D-Xylan <=> 1,4-beta-D-Xylan + H2O (R01433, EC 3.2.1.37). Catalysed by xylan 1,4-beta-xylosidase: NOG13_07825.
* Deoxycytidine <=> dCMP. dCMP + H2O <=> Deoxycytidine + Orthophosphate (R01664, EC 3.1.3.89). Catalysed by 5'-deoxynucleotidase: yfbR.
* (R)-S-Lactoylglutathione <=> (R)-Lactate. (R)-S-Lactoylglutathione + H2O <=> Glutathione + (R)-Lactate (R01736, EC 3.1.2.6). Catalysed by hydroxyacylglutathione hydrolase: NOG13_05620.
* O-Acetyl-L-homoserine <=> L-Homoserine. Acetyl-CoA + L-Homoserine <=> CoA + O-Acetyl-L-homoserine (R01776, EC 2.3.1.31). Catalysed by homoserine O-succinyltransferase/O-acetyltransferase: metA.
* O-Acetyl-L-homoserine <=> L-Homocysteine. O-Acetyl-L-homoserine + Thiosulfate + Thioredoxin + H+ <=> L-Homocysteine + Sulfite + Thioredoxin disulfide + Acetate (R02026). Catalysed by O-acetylhomoserine (thiol)-lyase: NOG13_03275, NOG13_08080.
* (S)-Lactaldehyde <=> Methylglyoxal. (S)-Lactaldehyde + NAD+ <=> Methylglyoxal + NADH + H+ (R10715, EC 1.1.1.6). Catalysed by glycerol dehydrogenase: NOG13_09280.
* Nicotinamide-beta-riboside <=> Nicotinamide. Nicotinamide-beta-riboside + Orthophosphate <=> Nicotinamide + alpha-D-Ribose 1-phosphate (R02294, EC 2.4.2.1). Catalysed by purine-nucleoside phosphorylase: deoD.
* Nicotinamide D-ribonucleotide <=> NAD+. NAD+ + H2O <=> AMP + Nicotinamide D-ribonucleotide (R00103, EC 3.6.1.9). Catalysed by nucleoside triphosphate diphosphatase: mazG.
* Nicotinamide D-ribonucleotide <=> NAD+. ATP + Nicotinamide D-ribonucleotide <=> Diphosphate + NAD+ (R00137, EC 2.7.7.18). Catalysed by nicotinate-nucleotide adenylyltransferase: nadD.
* Deoxycytidine <=> Deoxyuridine. Deoxycytidine + H2O <=> Deoxyuridine + Ammonia (R02485, EC 3.5.4.5). Catalysed by cytidine deaminase: cdd.
* Deoxyuridine <=> dUMP. dUMP + H2O <=> Deoxyuridine + Orthophosphate (R02102, EC 3.1.3.89). Catalysed by 5'-deoxynucleotidase: yfbR.
* Deoxyuridine <=> Uracil. Deoxyuridine + Orthophosphate <=> Uracil + 2-Deoxy-D-ribose 1-phosphate (R02484, EC 2.4.2.2, 2.4.2.1). Catalysed by pyrimidine-nucleoside phosphorylase: NOG13_06310; purine-nucleoside phosphorylase: deoD.
* (R)-S-Lactoylglutathione <=> Methylglyoxal. (R)-S-Lactoylglutathione <=> Glutathione + Methylglyoxal (R02530, EC 4.4.1.5). Catalysed by lactoylglutathione lyase: NOG13_01220.
* beta-D-Fructose 6-phosphate <=> alpha-D-Glucose 6-phosphate. alpha-D-Glucose 6-phosphate <=> beta-D-Fructose 6-phosphate (R02740, EC 5.3.1.9). Catalysed by glucose-6-phosphate isomerase: NOG13_02720.
* 2-Deoxy-D-ribose 5-phosphate <=> Deoxyribose. 2-Deoxy-D-ribose 5-phosphate + ADP <=> Deoxyribose + ATP (R02750, EC 2.7.1.15). Catalysed by ribokinase: rbsK.
* 3-Oxoacyl-[acyl-carrier protein] <=> (3R)-3-Hydroxyacyl-[acyl-carrier protein]. (3R)-3-Hydroxyacyl-[acyl-carrier protein] + NADP+ <=> 3-Oxoacyl-[acyl-carrier protein] + NADPH + H+ (R02767, EC 1.1.1.100). Catalysed by 3-oxoacyl-[acyl-carrier protein] reductase: fabG.
* (3R)-3-Hydroxyacyl-[acyl-carrier protein] <=> trans-2,3-Dehydroacyl-[acyl-carrier protein]. (3R)-3-Hydroxyacyl-[acyl-carrier protein] <=> trans-2,3-Dehydroacyl-[acyl-carrier protein] + H2O (R10208, EC 4.2.1.59). Catalysed by 3-hydroxyacyl-[acyl-carrier-protein] dehydratase: fabZ.
* UDP-N-acetylmuramoyl-L-alanine <=> UDP-N-acetylmuramoyl-L-alanyl-D-glutamate. ATP + UDP-N-acetylmuramoyl-L-alanine + D-Glutamate <=> ADP + Orthophosphate + UDP-N-acetylmuramoyl-L-alanyl-D-glutamate (R02783, EC 6.3.2.9). Catalysed by UDP-N-acetylmuramoylalanine--D-glutamate ligase: murD (NOG13_07595).
* UDP-N-acetylmuramoyl-L-alanyl-gamma-D-glutamyl-L-lysine <=> UDPMurNAc(oyl-L-Ala-D-gamma-Glu-L-Lys-D-Ala-D-Ala). ATP + UDP-N-acetylmuramoyl-L-alanyl-gamma-D-glutamyl-L-lysine + D-Alanyl-D-alanine <=> ADP + Orthophosphate + UDPMurNAc(oyl-L-Ala-D-gamma-Glu-L-Lys-D-Ala-D-Ala) (R04573, EC 6.3.2.10). Catalysed by UDP-N-acetylmuramoyl-tripeptide--D-alanyl-D-alanine ligase: NOG13_04335.
* UDPMurNAc(oyl-L-Ala-D-gamma-Glu-L-Lys-D-Ala-D-Ala) <=> MurAc(oyl-L-Ala-D-gamma-Glu-L-Lys-D-Ala-D-Ala)-diphospho-undecaprenol. UDPMurNAc(oyl-L-Ala-D-gamma-Glu-L-Lys-D-Ala-D-Ala) + di-trans,poly-cis-Undecaprenyl phosphate <=> UMP + MurAc(oyl-L-Ala-D-gamma-Glu-L-Lys-D-Ala-D-Ala)-diphospho-undecaprenol (R05629, EC 2.7.8.13). Catalysed by phospho-N-acetylmuramoyl-pentapeptide-transferase: mraY.
* MurAc(oyl-L-Ala-D-gamma-Glu-L-Lys-D-Ala-D-Ala)-diphospho-undecaprenol <=> Undecaprenyl-diphospho-N-acetylmuramoyl-(N-acetylglucosamine)-L-alanyl-gamma-D-glutamyl-L-lysyl-D-alanyl-D-alanine. MurAc(oyl-L-Ala-D-gamma-Glu-L-Lys-D-Ala-D-Ala)-diphospho-undecaprenol + UDP-N-acetyl-alpha-D-glucosamine <=> Undecaprenyl-diphospho-N-acetylmuramoyl-(N-acetylglucosamine)-L-alanyl-gamma-D-glutamyl-L-lysyl-D-alanyl-D-alanine + UDP (R05662, EC 2.4.1.227). Catalysed by UDP-N-acetylglucosamine--N-acetylmuramyl-(pentapeptide) pyrophosphoryl-undecaprenol N-acetylglucosamine transferase: murG.
* XTP <=> Xanthosine 5'-phosphate. XTP + H2O <=> Xanthosine 5'-phosphate + Diphosphate (R02720, EC 3.6.1.66). Catalysed by XTP/dITP diphosphohydrolase: NOG13_03985.
* Pantetheine <=> Pantetheine 4'-phosphate. ATP + Pantetheine <=> ADP + Pantetheine 4'-phosphate (R02971, EC 2.7.1.33). Catalysed by type III pantothenate kinase: NOG13_06745.
* 3-Mercaptolactate <=> Mercaptopyruvate. 3-Mercaptolactate + NAD+ <=> Mercaptopyruvate + NADH + H+ (R03104, EC 1.1.1.27). Catalysed by L-lactate dehydrogenase: NOG13_00370, NOG13_05895.
* UDP-N-acetylmuramoyl-L-alanine <=> UDP-N-acetylmuramate. ATP + UDP-N-acetylmuramate + L-Alanine <=> ADP + Orthophosphate + UDP-N-acetylmuramoyl-L-alanine (R03193, EC 6.3.2.8). Catalysed by UDP-N-acetylmuramate--alanine ligase: murC (NOG13_03255).
* 2',3'-Cyclic AMP <=> 3'-AMP. 2',3'-Cyclic AMP + H2O <=> 3'-AMP (R03537, EC 3.1.4.16). Catalysed by 2',3'-cyclic-nucleotide 2'-phosphodiesterase: NOG13_05820.
* 2',3'-Cyclic UMP <=> 3'-UMP. 2',3'-Cyclic UMP + H2O <=> 3'-UMP (R03538, EC 3.1.4.16). Catalysed by 2',3'-cyclic-nucleotide 2'-phosphodiesterase: NOG13_05820.
* Carbamate <=> Carbamoyl phosphate. ATP + Carbamate <=> ADP + Carbamoyl phosphate (R01395, EC 6.3.5.5). Catalysed by carbamoyl-phosphate synthase large subunit: carB; carbamoyl-phosphate synthase small subunit: NOG13_03365.
* D-Allose 6-phosphate <=> D-Allulose 6-phosphate (R09030, EC 5.3.1.6). Catalysed by ribose 5-phosphate isomerase B: rpiB.
* L-Selenocysteine <=> L-Alanine + Hydrogen selenide. L-Selenocysteine + Reduced acceptor <=> Hydrogen selenide + L-Alanine + Acceptor (R03599, EC 4.4.1.16). Catalysed by cysteine desulfurase / selenocysteine lyase: NOG13_09105.
* Glutaminyl-tRNA <=> L-Glutamine. ATP + L-Glutamine + tRNA(Gln) <=> AMP + Diphosphate + Glutaminyl-tRNA (R03652, EC 6.1.1.18). Catalysed by glutaminyl-tRNA synthetase: NOG13_08650.
* Glutaminyl-tRNA <=> L-Glutamyl-tRNA(Gln). Glutaminyl-tRNA + L-Glutamate + Orthophosphate + ADP <=> L-Glutamyl-tRNA(Gln) + L-Glutamine + ATP + H2O (R03905, EC 6.3.5.7). Catalysed by aspartyl-tRNA(Asn)/glutamyl-tRNA(Gln) amidotransferase subunit A: gatA (NOG13_06810); aspartyl-tRNA(Asn)/glutamyl-tRNA(Gln) amidotransferase subunit B: gatB (NOG13_06815); aspartyl-tRNA(Asn)/glutamyl-tRNA(Gln) amidotransferase subunit C: gatC (NOG13_06805).
* 2',3'-Cyclic CMP <=> 3'-CMP. 2',3'-Cyclic CMP + H2O <=> 3'-CMP (R03929, EC 3.1.4.16). Catalysed by 2',3'-cyclic-nucleotide 2'-phosphodiesterase: NOG13_05820.
* 2-Methylbut-2-enoyl-CoA <=> (S)-2-Methylbutanoyl-CoA. (S)-2-Methylbutanoyl-CoA + Acceptor <=> 2-Methylbut-2-enoyl-CoA + Reduced acceptor (R03172, EC 1.3.8.1). Catalysed by butyryl-CoA dehydrogenase: NOG13_02175.
* Phenylpropanoate <=> trans-Cinnamate. Phenylpropanoate + NAD+ <=> trans-Cinnamate + NADH + H+ (R02252, EC 1.3.1.31). Catalysed by 2-enoate reductase: NOG13_01985.
* Selenohomocysteine <=> L-Selenomethionine. Selenohomocysteine + 5-Methyltetrahydropteroyltri-L-glutamate <=> L-Selenomethionine + Tetrahydropteroyltri-L-glutamate (R09365, EC 2.1.1.13). Catalysed by 5-methyltetrahydrofolate--homocysteine methyltransferase: NOG13_08855.
* L-Selenomethionine <=> Selenomethionyl-tRNA(Met). ATP + L-Selenomethionine + tRNA(Met) <=> AMP + Diphosphate + Selenomethionyl-tRNA(Met) (R04773, EC 6.1.1.10). Catalysed by methionyl-tRNA synthetase: metG (NOG13_00855).
* 2',3'-Cyclic GMP <=> Guanosine 3'-phosphate. 2',3'-Cyclic GMP + H2O <=> Guanosine 3'-phosphate (R05135, EC 3.1.4.16). Catalysed by 2',3'-cyclic-nucleotide 2'-phosphodiesterase: NOG13_05820.
* trans-3-Chloroallyl aldehyde <=> trans-3-Chloro-2-propene-1-ol. trans-3-Chloro-2-propene-1-ol + NAD+ <=> trans-3-Chloroallyl aldehyde + NADH + H+ (R05233, EC 1.1.1.1). Catalysed by alcohol dehydrogenase: NOG13_06500.
* cis-3-Chloroallyl aldehyde <=> cis-3-Chloro-2-propene-1-ol. cis-3-Chloro-2-propene-1-ol + NAD+ <=> cis-3-Chloroallyl aldehyde + NADH + H+ (R05234, EC 1.1.1.1). Catalysed by alcohol dehydrogenase: NOG13_06500.
* Linamarin <=> Acetone cyanohydrin. Linamarin + H2O <=> Acetone cyanohydrin + beta-D-Glucose (R10040, EC 3.2.1.21). Catalysed by beta-glucosidase: NOG13_01820, NOG13_05185, NOG13_06340, NOG13_08400.
* Propane-1,2-diol <=> Hydroxyacetone. Propane-1,2-diol + NAD+ <=> Hydroxyacetone + NADH + H+ (R10717, EC 1.1.1.6). Catalysed by glycerol dehydrogenase: NOG13_09280.
* (S)-2-Aminobutanoate <=> 2-Oxobutanoate. (S)-2-Aminobutanoate + 2-Oxoglutarate <=> 2-Oxobutanoate + L-Glutamate (R10991, EC 2.6.1.42). Catalysed by branched-chain amino acid aminotransferase: NOG13_03725.
* Acyl-[acyl-carrier protein] <=> Acyl phosphate. Acyl-[acyl-carrier protein] + Orthophosphate <=> Acyl phosphate + Acyl-carrier protein (R12240, EC 2.3.1.274). Catalysed by phosphate acyltransferase: plsX (NOG13_04010).
* Daidzin <=> Daidzein. Daidzin + H2O <=> Daidzein + beta-D-Glucose (R13051, EC 3.2.1.21). Catalysed by beta-glucosidase: NOG13_01820, NOG13_05185, NOG13_06340, NOG13_08400.
* Acyl-[acyl-carrier protein] + Malonyl-[acyl-carrier protein] <=> 3-Oxoacyl-[acyl-carrier protein] + CO2 + Acyl-carrier protein (R02768, EC 2.3.1.179). Catalysed by 3-oxoacyl-[acyl-carrier-protein] synthase II: fabF.

[Other genes on the map]
* NOG13_03440: V-type ATP synthase subunit A [K02117; EC 7.1.2.2, 7.2.2.1]
* NOG13_03435: V-type ATP synthase subunit B [K02118]
* NOG13_03465: V-type ATPase subunit [K02119]
* NOG13_03430: V-type ATP synthase subunit D [K02120]
* NOG13_03450: V-type ATP synthase subunit F [K02122]
* NOG13_03460: V-type ATPase 116kDa subunit family protein [K02123]
* NOG13_01920: RbsD/FucU family protein [K02431; EC 5.1.3.29]
* nagB (NOG13_01905): glucosamine-6-phosphate deaminase [K02564; EC 3.5.99.6]
* NOG13_01155: penicillin-binding transpeptidase domain-containing protein [K05364]
* NOG13_08510: transglycosylase domain-containing protein [K05366; EC 2.4.99.28, 3.4.16.4]
* NOG13_01290: penicillin-binding transpeptidase domain-containing protein [K05515; EC 3.4.16.4]
* NOG13_04260: penicillin-binding protein 2 [K05515; EC 3.4.16.4]
* NOG13_02715: D-alanyl-D-alanine carboxypeptidase [K07258; EC 3.4.16.4]
* NOG13_02780: D-alanyl-D-alanine carboxypeptidase [K07258; EC 3.4.16.4]
* NOG13_06140: D-alanyl-D-alanine carboxypeptidase [K07258; EC 3.4.16.4]
* NOG13_05350: M15 family metallopeptidase [K07260; EC 3.4.17.14]
* NOG13_08660: M15 family metallopeptidase [K07260; EC 3.4.17.14]
* NOG13_02380: penicillin-binding transpeptidase domain-containing protein [K08384]

[Modules complete in this genome]
* Lysine biosynthesis, DAP aminotransferase pathway, aspartate => lysine (M00527)
* Valine/isoleucine biosynthesis, pyruvate => valine / 2-oxobutanoate => isoleucine (M00019)
* Cysteine biosynthesis, serine => cysteine (M00021)
* Tryptophan biosynthesis, chorismate => tryptophan (M00023)
* Histidine biosynthesis, PRPP => histidine (M00026)
* Ornithine biosynthesis, glutamate => ornithine (M00028)
* C1-unit interconversion, prokaryotes (M00140)
* Citrate cycle, first carbon oxidation, oxaloacetate => 2-oxoglutarate (M00010)
* Glycolysis, core module involving three-carbon compounds (M00002)
* PRPP biosynthesis, ribose-5P => PRPP (M00005)
* Glycolysis (Embden-Meyerhof pathway), glucose => pyruvate (M00001)
* Proline biosynthesis, glutamate => proline (M00015)
* Threonine biosynthesis, aspartate => homoserine => threonine (M00018)
* UDP-Glc biosynthesis, Glc => UDP-Glc (M00549)
* Isoleucine biosynthesis, threonine => 2-oxobutanoate => isoleucine (M00570)
* Phosphate acetyltransferase-acetate kinase pathway, acetyl-CoA => acetate (M00579)
* Leucine biosynthesis, 2-oxoisovalerate => 2-oxoisocaproate (M00432)
* Fatty acid biosynthesis, initiation (M00082)
* Fatty acid biosynthesis, elongation (M00083)
* Pyruvate oxidation, pyruvate => acetyl-CoA (M00307)
* Arginine biosynthesis, ornithine => arginine (M00844)
* Glycogen degradation, glycogen => glucose-6P (M00855)
* UDP-L-FucNAc biosynthesis, UDP-GlcNAc => UDP-L-FucNAc (M00923)
* UDP-GlcNAc biosynthesis, prokaryotes, Fru-6P => UDP-GlcNAc (M00909)
* UDP-MurNAc biosynthesis, Fru-6P => UDP-MurNAc (M00995)
* UDP-ManNAc3NAcA biosynthesis, UDP-GlcNAc => UDP-ManNAc3NAcA (M01035)

[Related pathways]
* Glycolysis / Gluconeogenesis; Citrate cycle (TCA cycle); Pentose phosphate pathway; Pentose and glucuronate interconversions; Fructose and mannose metabolism; Galactose metabolism; Ascorbate and aldarate metabolism; Fatty acid biosynthesis; Fatty acid degradation; Oxidative phosphorylation; Arginine biosynthesis; Purine metabolism; Pyrimidine metabolism; Alanine, aspartate and glutamate metabolism; Glycine, serine and threonine metabolism; Monobactam biosynthesis; Cysteine and methionine metabolism; Valine, leucine and isoleucine degradation; Valine, leucine and isoleucine biosynthesis; Lysine biosynthesis; Lysine degradation; Arginine and proline metabolism; Carbapenem biosynthesis; Histidine metabolism; Tyrosine metabolism; Phenylalanine metabolism; Benzoate degradation; Tryptophan metabolism; Phenylalanine, tyrosine and tryptophan biosynthesis; Novobiocin biosynthesis; Taurine and hypotaurine metabolism; Phosphonate and phosphinate metabolism; Selenocompound metabolism; Cyanoamino acid metabolism; D-Amino acid metabolism; Starch and sucrose metabolism; Other glycan degradation; Amino sugar and nucleotide sugar metabolism; Streptomycin biosynthesis; Biosynthesis of various nucleotide sugars; Exopolysaccharide biosynthesis; Peptidoglycan biosynthesis; Teichoic acid biosynthesis; Glycerolipid metabolism; Glycerophospholipid metabolism; Pyruvate metabolism; Chloroalkane and chloroalkene degradation; Naphthalene degradation; Glyoxylate and dicarboxylate metabolism; Propanoate metabolism; Butanoate metabolism; C5-Branched dibasic acid metabolism; One carbon pool by folate; Methane metabolism; Carbon fixation by Calvin cycle; Other carbon fixation pathways; Thiamine metabolism; Riboflavin metabolism; Vitamin B6 metabolism; Nicotinate and nicotinamide metabolism; Pantothenate and CoA biosynthesis; Biotin metabolism; Folate biosynthesis; Porphyrin metabolism; Terpenoid backbone biosynthesis; Nitrogen metabolism; Sulfur metabolism; Degradation of flavonoids; Biosynthesis of various plant secondary metabolites
